One subsystem of GintestinalisAssemblageADH (maureencarey/paradigm), a genome-scale metabolic model of an organism or community that the file does not name: 9 reactions and 8 genes.
The model file names no subsystems; reactions are grouped by the subsystem or pathway that their identifiers have in BiGG, VMH, KEGG or MetaCyc, so a group may be only a fragment of its pathway.

- Acetol cytosol + H+ + Nicotinamide adenine dinucleotide phosphate - reduced => (S)-Propane-1,2-diol + Nicotinamide adenine dinucleotide phosphate in the cytosol. Aldose reductase (acetol), encoded by DHA2_13350-t26_1-p1.
- ATP [cytosol] + H2O [cytosol] + Sodium [cytosol] => ADP [cytosol] + H+ [cytosol] + Sodium [extracellular space] + Phosphate [cytosol]. Sodium transport out via ABC system (EC 3.6.3.7, 3.6.3.15), encoded by DHA2_16592-t26_1-p1.
- H+ + Oxaloacetate => CO2 + Pyruvate in the cytosol. Oxaloacetate decarboxylase (EC 4.1.1.-, 4.1.1.3, 1.1.1.40, 1.1.1.38), encoded by DHA2_113021-t26_1-p1.
- Coenzyme A + 2 Flavodoxin semi oxidized + Pyruvate => Acetyl-CoA + CO2 + 2 Flavodoxin reduced + H+ in the cytosol. Pyruvate synthase, encoded by DHA2_114609-t26_1-p1 or DHA2_17063-t26_1-p1.
- Acetyl-CoA + 2 H+ + 2 Nicotinamide adenine dinucleotide - reduced => Coenzyme A + Ethanol + 2 Nicotinamide adenine dinucleotide in the cytosol. Acetaldehyde dehydrogenase, encoded by DHA2_93358-t26_1-p1.
- Ethanol + Nicotinamide adenine dinucleotide => Acetaldehyde + H+ + Nicotinamide adenine dinucleotide - reduced in the cytosol. Alcohol dehydrogenase (ethanol) (EC 1.1.1.1, 1.1.1.71), encoded by DHA2_13350-t26_1-p1 or DHA2_3593-t26_1-p1 or DHA2_93358-t26_1-p1.
- Acetaldehyde + Coenzyme A + Nicotinamide adenine dinucleotide => Acetyl-CoA + H+ + Nicotinamide adenine dinucleotide - reduced in the cytosol. Acetaldehyde dehydrogenase (acetylating) (EC 1.2.1.10), encoded by (DHA2_13350-t26_1-p1 and DHA2_3593-t26_1-p1) or DHA2_13350-t26_1-p1 or DHA2_93358-t26_1-p1.
- Acetaldehyde + H+ + Nicotinamide adenine dinucleotide - reduced => Ethanol + Nicotinamide adenine dinucleotide in the cytosol. Alcohol dehydrogenase  reverse rxn  acetaldehyde   ethanol (EC 1.1.1.1, 1.1.1.71), encoded by DHA2_3593-t26_1-p1 or DHA2_93358-t26_1-p1.
- Coenzyme A + Flavodoxin (oxidized) - obsolete + H+ + Pyruvate => Acetyl-CoA + CO2 + Flavodoxin (reduced) - obsolete in the cytosol. Pyruvate flavodoxin oxidoreductase (EC 1.2.7.-, 1.2.7.1), encoded by DHA2_10450-t26_1-p1 or DHA2_114609-t26_1-p1 or DHA2_17063-t26_1-p1.

Subsystem: Pyruvate metabolism